One subsystem of SRR9219909.asm1 (Gibbons-Lab/2021_microbiome_course_data), a genome-scale metabolic model of an organism or community that the file does not name: 4 reactions and 6 genes.
The model file names no subsystems; reactions are grouped by the subsystem or pathway that their identifiers have in BiGG, VMH, KEGG or MetaCyc, so a group may be only a fragment of its pathway.

1. Methylglyoxal synthase, EC 4.2.3.3
   Dihydroxyacetone phosphate → Methylglyoxal + Phosphate  (cytosol)
   Genes: k141_134_76 (can also be spontaneous)

2. Aldose reductase (methylglyoxal), EC 1.1.1.-
   H+ + Methylglyoxal + NADPH → Acetol cytosol + NADP+  (cytosol)
   Genes: k141_134_223 or k141_247_188 or k141_247_484 or k141_248_46

3. D-Lactaldehyde:NAD+ 1-oxidoreductase, EC 1.1.1.78, 1.1.1.79
   H+ + Methylglyoxal + NADH → D-Lactaldehyde + NAD+  (cytosol)
   Genes: k141_248_46

4. Lacaldehyde reductase (R-propane-1,2-diol forming), EC 1.1.1.77
   H+ + D-Lactaldehyde + NADH ⇌ (R)-Propane-1,2-diol + NAD+  (cytosol)
   Genes: k141_134_35 or k141_248_46

Genes: k141_134_223, k141_247_188, k141_247_484, k141_248_46, k141_134_35, k141_134_76

Subsystem: Methylglyoxal Metabolism